Glycerophospholipid metabolism in Limosilactobacillus reuteri
Subsystem of Lreu_JCM1112 (Lactobacillus_reuteri_MM41A_GEM), a genome-scale metabolic model of Limosilactobacillus reuteri. It holds 25 reactions and 11 genes.
The model file names no subsystems; reactions are grouped by the subsystem or pathway that their identifiers have in BiGG, VMH, KEGG or MetaCyc, so a group may be only a fragment of its pathway.

- Dodecanoyl-ACP (n-C12:0ACP) + H+ + Phosphate -> Acyl carrier protein + Dodecanoly-phosphate (n-C12:0) in the cytosol. Acyl-(acyl carrier protein):phosphate acyltransferase (C12:0), encoded by b1094_missing and LAR_RS06260.
- H+ + Myristoyl-ACP (n-C14:0ACP) + Phosphate -> Acyl carrier protein + Tetradecanoyl-phosphate (n-C14:0) in the cytosol. Acyl-(acyl carrier protein):phosphate acyltransferase (C14:0), encoded by b1094_missing and LAR_RS06260.
- H+ + Phosphate + Cis-tetradec-7-enoyl-[acyl-carrier protein] (n-C14:1) -> Acyl carrier protein + Tetradecanoyl-phosphate (n-C14:1) in the cytosol. Acyl-(acyl carrier protein):phosphate acyltransferase (C14:1), encoded by b1094_missing and LAR_RS06260.
- H+ + Palmitoyl-ACP (n-C16:0ACP) + Phosphate -> Acyl carrier protein + Hexadecanoyl-phosphate (n-C16:0) in the cytosol. Acyl-(acyl carrier protein):phosphate acyltransferase (C16:0), encoded by b1094_missing and LAR_RS06260.
- H+ + Hexadecanoyl acyl carrier protein + Phosphate -> Acyl carrier protein + Hexadecanoyl-phosphate (n-C16:1) in the cytosol. Acyl-(acyl carrier protein):phosphate acyltransferase (C16:1), encoded by b1094_missing and LAR_RS06260.
- H+ + Octadecanoyl-ACP (n-C18:0ACP) + Phosphate -> Acyl carrier protein + Octadecanoyl-phosphate (n-C18:0) in the cytosol. Acyl-(acyl carrier protein):phosphate acyltransferase (C18:0), encoded by b1094_missing and LAR_RS06260.
- H+ + Cis Octadec 2 enoyl acyl carrier protein + Phosphate -> Acyl carrier protein + Octadecanoyl-phosphate (n-C18:1) in the cytosol. Acyl-(acyl carrier protein):phosphate acyltransferase (C18:1), encoded by b1094_missing and LAR_RS06260.
- Acetol cytosol + H+ + Nicotinamide adenine dinucleotide - reduced -> (R)-Propane-1,2-diol + Nicotinamide adenine dinucleotide in the cytosol. Aldose reductase (acetol), encoded by LAR_RS09730.
- 2 S-Adenosyl-L-methionine + Phosphatidylethanolamine (dihexadec-9enoyl, n-C16:1) -> 2 S-Adenosyl-L-homocysteine + Cyclopropane phosphatidylethanolamine (dihexadec-9,10-cyclo-anoyl, n-C16:0 cyclo) + 2 H+ in the cytosol. Cyclopropane fatty acid synthase (Phosphatidylethanolamine, n-C16:0) (EC 2.1.1.79), encoded by LAR_RS00650.
- 2 S-Adenosyl-L-methionine + Phosphatidylglycerol (dihexadec-9-enoyl, n-C16:1) -> 2 S-Adenosyl-L-homocysteine + Cyclopropane phosphatidylglycerol (dihexadec-9,10-cyclo-anoyl, n-C16:0 cyclo) + 2 H+ in the cytosol. Cyclopropane fatty acid synthase (Phosphatidylglycerol, n-C16:0) (EC 2.1.1.79), encoded by LAR_RS00650.
- 2 S-Adenosyl-L-methionine + Phosphatidylethanolamine (dioctadec-11-enoyl, n-C18:1) -> 2 S-Adenosyl-L-homocysteine + Cyclopropane phosphatidylethanolamine (dioctadec-11,12-cyclo-anoyl, n-C18:0 cyclo) + 2 H+ in the cytosol. Cyclopropane fatty acid synthase (Phosphatidylethanolamine, n-C18:0) (EC 2.1.1.79), encoded by LAR_RS00650.
- 2 S-Adenosyl-L-methionine + Phosphatidylglycerol (dioctadec-11-enoyl, n-C18:1) -> 2 S-Adenosyl-L-homocysteine + Cyclopropane phosphatidylglycerol (dioctadec-11,12-cyclo-anoyl, n-C18:0 cyclo) + 2 H+ in the cytosol. Cyclopropane fatty acid synthase (Phosphatidylglycerol, n-C18:0) (EC 2.1.1.79), encoded by LAR_RS00650.
- CTP + H+ + 1,2-didodecanoyl-sn-glycerol 3-phosphate -> CDP-1,2-didodecanoylglycerol + Diphosphate in the cytosol. CDP-diacylglycerol synthetase (n-C12:0) (EC 2.7.7.41), encoded by LAR_RS03745.
- CTP + H+ + 1,2-ditetradecanoyl-sn-glycerol 3-phosphate -> CDP-1,2-ditetradecanoylglycerol + Diphosphate in the cytosol. CDP-diacylglycerol synthetase (n-C14:0) (EC 2.7.7.41), encoded by LAR_RS03745.
- CTP + H+ + 1,2-ditetradec-7-enoyl-sn-glycerol 3-phosphate -> CDP-1,2-ditetradec-7-enoylglycerol + Diphosphate in the cytosol. CDP-diacylglycerol synthetase (n-C14:1) (EC 2.7.7.41), encoded by LAR_RS03745.
- CTP + H+ + 1,2-dihexadecanoyl-sn-glycerol 3-phosphate -> CDP-1,2-dihexadecanoylglycerol + Diphosphate in the cytosol. CDP-diacylglycerol synthetase (n-C16:0) (EC 2.7.7.41), encoded by LAR_RS03745.
- CTP + H+ + 1,2-dihexadec-9-enoyl-sn-glycerol 3-phosphate -> CDP-1,2-dihexadec-9-enoylglycerol + Diphosphate in the cytosol. CDP-diacylglycerol synthetase (n-C16:1) (EC 2.7.7.41), encoded by LAR_RS03745.
- CTP + H+ + 1,2-dioctadecanoyl-sn-glycerol 3-phosphate -> CDP-1,2-dioctadecanoylglycerol + Diphosphate in the cytosol. CDP-diacylglycerol synthetase (n-C18:0) (EC 2.7.7.41), encoded by LAR_RS03745.
- CTP + H+ + 1,2-dioctadec-11-enoyl-sn-glycerol 3-phosphate -> CDP-1,2-dioctadec-11-enoylglycerol + Diphosphate in the cytosol. CDP-diacylglycerol synthetase (n-C18:1) (EC 2.7.7.41), encoded by LAR_RS03745.
- Dihydroxyacetone phosphate + H+ + Nicotinamide adenine dinucleotide - reduced <-> Glycerol 3-phosphate + Nicotinamide adenine dinucleotide in the cytosol. Glycerol 3 phosphate dehydrogenase  NAD (EC 1.1.1.8, 1.1.1.94), encoded by LAR_RS01950.
- Sn-Glycero-3-phosphocholine + H2O -> Choline + Glycerol 3-phosphate + H+ in the cytosol. Glycerophosphodiester phosphodiesterase (Glycerophosphocholine) (EC 3.1.4.2, 3.1.4.46), encoded by (LAR_RS00335 or LLMG_RS00415_missing) or (lp_2344_missing or lp_1328_missing or LAR_RS00335 or lp_1578_missing).
- Sn-Glycero-3-phosphoethanolamine + H2O -> Ethanolamine + Glycerol 3-phosphate + H+ in the cytosol. Glycerophosphodiester phosphodiesterase (Glycerophosphoethanolamine) (EC 3.1.4.2, 3.1.4.46), encoded by (LAR_RS00335 or LLMG_RS00415_missing) or (lp_2344_missing or lp_1328_missing or LAR_RS00335 or lp_1578_missing).
- Glycerophosphoserine + H2O -> Glycerol 3-phosphate + H+ + L-Serine in the cytosol. Glycerophosphodiester phosphodiesterase (Glycerophosphoserine) (EC 3.1.4.46), encoded by (LAR_RS00335 or LLMG_RS00415_missing) or (lp_2344_missing or lp_1328_missing or LAR_RS00335 or lp_1578_missing).
- Glycerophosphoglycerol + H2O -> Glycerol 3-phosphate + Glycerol + H+ in the cytosol. Glycerophosphodiester phosphodiesterase (Glycerophosphoglycerol) (EC 3.1.4.46), encoded by (LAR_RS00335 or LLMG_RS00415_missing) or (lp_2344_missing or lp_1328_missing or LAR_RS00335 or lp_1578_missing).
- Sn-Glycero-3-phospho-1-inositol + H2O -> Glycerol 3-phosphate + H+ + Myo-Inositol in the cytosol. Glycerophosphodiester phosphodiesterase (Glycerophosphoinositol) (EC 3.1.4.44), encoded by (LAR_RS00335 or LLMG_RS00415_missing) or (lp_2344_missing or lp_1328_missing or LAR_RS00335 or lp_1578_missing).

Genes: b1094_missing, LAR_RS06260, LAR_RS09730, LAR_RS00650, LAR_RS03745, LAR_RS01950, LAR_RS00335, LLMG_RS00415_missing, lp_2344_missing, lp_1328_missing, lp_1578_missing